Pathway: Microbial metabolism in diverse environments - Brevundimonas sp. LM2 (part 2 of 2)
KEGG pathway brl01120
Organism: Brevundimonas sp. LM2 (Prokaryotes > Bacteria > Alphaproteobacteria > Brevundimonas)
Genes are placed on KEGG's reference pathway by orthology. The organism may not use every step.

[Further reactions]
- Glycolate <=> Glyoxylate. Glycolate + NAD+ <=> Glyoxylate + NADH + H+ (R00717, EC 1.1.1.26). Catalysed by glyoxylate reductase: BZG35_02895.
- Fumarate + Acetoacetate <=> 4-Fumarylacetoacetate. Acetoacetate + Fumarate <=> 4-Fumarylacetoacetate + H2O (R01364, EC 3.7.1.2). Catalysed by fumarylacetoacetate (FAA) hydrolase: BZG35_17345.
- (S)-Malate <=> Glyoxylate. (S)-Malate + CoA <=> Acetyl-CoA + H2O + Glyoxylate (R00472, EC 2.3.3.9). Catalysed by malate synthase: BZG35_05065.
- Pyruvate <=> Phosphoenolpyruvate. ATP + Pyruvate <=> ADP + Phosphoenolpyruvate (R00200, EC 2.7.1.40). Catalysed by pyruvate kinase: BZG35_15415.
- Phosphonoacetaldehyde <=> Acetaldehyde. Phosphonoacetaldehyde + H2O <=> Acetaldehyde + Orthophosphate (R00747, EC 3.11.1.1). Catalysed by phosphonoacetaldehyde hydrolase: BZG35_09135.
- Pyruvate <=> Acetyl-CoA. Pyruvate + CoA + NAD+ <=> Acetyl-CoA + CO2 + NADH + H+ (R00209, EC 1.2.1.104). Catalysed by pyruvate dehydrogenase E1 component subunit alpha: BZG35_09910; pyruvate dehydrogenase E1 component subunit beta: BZG35_09905; dihydrolipoyl dehydrogenase: BZG35_02435, BZG35_09885, BZG35_17475; pyruvate dehydrogenase E2 component (dihydrolipoyllysine-residue acetyltransferase): BZG35_09895.
- Pyruvate + Succinate semialdehyde <=> 2,4-Dihydroxyhept-2-enedioate. Succinate semialdehyde + Pyruvate <=> 2,4-Dihydroxyhept-2-enedioate (R01647, EC 4.1.2.52). Catalysed by 4-hydroxy-2-oxoheptanedioate aldolase: BZG35_10680.
- Succinate semialdehyde <=> Succinate. Succinate semialdehyde + NAD+ + H2O <=> Succinate + NADH + H+ (R00713, EC 1.2.1.16). Catalysed by succinate-semialdehyde dehydrogenase / glutarate-semialdehyde dehydrogenase: gabD.
- Succinate semialdehyde <=> Succinate. Succinate semialdehyde + NADP+ + H2O <=> Succinate + NADPH + H+ (R00714, EC 1.2.1.16, 1.2.1.79). Catalysed by succinate-semialdehyde dehydrogenase / glutarate-semialdehyde dehydrogenase: gabD.
- (S)-3-Hydroxybutanoyl-CoA <=> Acetoacetyl-CoA. (S)-3-Hydroxybutanoyl-CoA + NADP+ <=> Acetoacetyl-CoA + NADPH + H+ (R01976, EC 1.1.1.157). Catalysed by 3-hydroxybutyryl-CoA dehydrogenase: BZG35_00355.
- L-Glutamate <=> L-Glutamine. 2 L-Glutamate + NADP+ <=> L-Glutamine + 2-Oxoglutarate + NADPH + H+ (R00114, EC 1.4.1.13). Catalysed by glutamate synthase (NADPH) large chain: BZG35_15715; glutamate synthase (NADPH) small chain: BZG35_15710.
- L-Glutamate <=> 2-Oxoglutarate. L-Glutamate + NAD+ + H2O <=> 2-Oxoglutarate + Ammonia + NADH + H+ (R00243, EC 1.4.1.2). Catalysed by glutamate dehydrogenase: BZG35_01370.
- 2-Oxoglutarate <=> Succinyl-CoA. 2-Oxoglutarate + CoA + NAD+ <=> Succinyl-CoA + CO2 + NADH + H+ (R08549, EC 1.2.1.105). Catalysed by 2-oxoglutarate dehydrogenase E1 component: BZG35_02710; dihydrolipoyl dehydrogenase: BZG35_02435, BZG35_09885, BZG35_17475; 2-oxoglutarate dehydrogenase E2 component (dihydrolipoamide succinyltransferase): BZG35_02715.
- L-Glutamate <=> L-Glutamyl-tRNA(Glu). tRNA(Glu) + L-Glutamate + ATP <=> L-Glutamyl-tRNA(Glu) + Diphosphate + AMP (R05578, EC 6.1.1.17). Catalysed by glutamyl-tRNA synthetase: BZG35_10515, BZG35_10835.
- 5-Aminolevulinate <=> Porphobilinogen. 2 5-Aminolevulinate <=> Porphobilinogen + 2 H2O (R00036, EC 4.2.1.24). Catalysed by porphobilinogen synthase: BZG35_09375.
- Porphobilinogen <=> Hydroxymethylbilane. 4 Porphobilinogen + H2O <=> Hydroxymethylbilane + 4 Ammonia (R00084, EC 2.5.1.61). Catalysed by hydroxymethylbilane synthase: BZG35_01635.
- Hydroxymethylbilane <=> Uroporphyrinogen III. Hydroxymethylbilane <=> Uroporphyrinogen III + H2O (R03165, EC 4.2.1.75). Catalysed by uroporphyrinogen-III synthase: BZG35_01630.
- Uroporphyrinogen III <=> Precorrin 2. 2 S-Adenosyl-L-methionine + Uroporphyrinogen III <=> 2 S-Adenosyl-L-homocysteine + Precorrin 2 (R03194, EC 2.1.1.107). Catalysed by uroporphyrin-III C-methyltransferase / precorrin-2 dehydrogenase / sirohydrochlorin ferrochelatase: BZG35_07190, BZG35_16865; uroporphyrin-III C-methyltransferase: BZG35_16835.
- Precorrin 2 <=> Sirohydrochlorin. Precorrin 2 + NAD+ <=> Sirohydrochlorin + NADH + H+ (R03947, EC 1.3.1.76). Catalysed by uroporphyrin-III C-methyltransferase / precorrin-2 dehydrogenase / sirohydrochlorin ferrochelatase: BZG35_07190, BZG35_16865.
- Isocitrate <=> Glyoxylate. Isocitrate <=> Succinate + Glyoxylate (R00479, EC 4.1.3.1). Catalysed by isocitrate/methylisocitrate lyase: BZG35_12225.
- 3-Phospho-D-glycerate <=> 3-Phosphonooxypyruvate. 3-Phospho-D-glycerate + NAD+ <=> 3-Phosphonooxypyruvate + NADH + H+ (R01513, EC 1.1.1.95). Catalysed by D-3-phosphoglycerate dehydrogenase / 2-oxoglutarate reductase: BZG35_12160, BZG35_13195.
- D-Ribose 5-phosphate <=> 5-Phospho-alpha-D-ribose 1-diphosphate. ATP + D-Ribose 5-phosphate <=> AMP + 5-Phospho-alpha-D-ribose 1-diphosphate (R01049, EC 2.7.6.1). Catalysed by ribose-phosphate pyrophosphokinase: BZG35_06570.
- D-Lysine <=> 6-Amino-2-oxohexanoate. D-Lysine + 2-Oxo acid <=> 6-Amino-2-oxohexanoate + D-Amino acid (R02851, EC 2.6.1.21). Catalysed by D-alanine transaminase: BZG35_10940.
- L-Serine <=> O-Acetyl-L-serine. L-Serine + Acetyl-CoA <=> O-Acetyl-L-serine + CoA (R00586, EC 2.3.1.30). Catalysed by serine O-acetyltransferase: BZG35_12490.
- Hydrogen sulfide + O-Acetyl-L-serine <=> Acetate + L-Cysteine. O-Acetyl-L-serine + Hydrogen sulfide <=> L-Cysteine + Acetate (R00897, EC 2.5.1.47). Catalysed by cysteine synthase: BZG35_07210, BZG35_14160.
- L-Serine <=> 5,10-Methylenetetrahydromethanopterin. L-Serine + 5,6,7,8-Tetrahydromethanopterin <=> 5,10-Methylenetetrahydromethanopterin + Glycine + H2O (R09099, EC 2.1.2.1). Catalysed by glycine hydroxymethyltransferase: glyA.
- 2-Phospho-D-glycerate <=> 3-Phospho-D-glycerate (R01518, EC 5.4.2.11). Catalysed by 2,3-bisphosphoglycerate-dependent phosphoglycerate mutase: gpmA (BZG35_00380).
- alpha-D-Glucose 6-phosphate <=> beta-D-Fructose 6-phosphate (R02740, EC 5.3.1.9). Catalysed by glucose-6-phosphate isomerase: BZG35_01125.
- Homogentisate <=> 4-Maleylacetoacetate. Homogentisate + Oxygen <=> 4-Maleylacetoacetate (R02519, EC 1.13.11.5). Catalysed by homogentisate 1,2-dioxygenase: BZG35_15220.
- 4-Maleylacetoacetate <=> 4-Fumarylacetoacetate (R03181, EC 5.2.1.2). Catalysed by maleylacetoacetate isomerase: BZG35_10445.
- 3-Fumarylpyruvate <=> Fumarate + Pyruvate. 3-Fumarylpyruvate + H2O <=> Fumarate + Pyruvate (R01085, EC 3.7.1.20). Catalysed by fumarylpyruvate hydrolase: BZG35_10440.
- 4-Hydroxybenzoate <=> Phenol. 4-Hydroxybenzoate <=> Phenol + CO2 (R01238, EC 4.1.1.61). Catalysed by flavin prenyltransferase: BZG35_13385.
- S-(Hydroxymethyl)glutathione <=> S-Formylglutathione. S-(Hydroxymethyl)glutathione + NAD+ <=> S-Formylglutathione + NADH + H+ (R06983, EC 1.1.1.284). Catalysed by S-(hydroxymethyl)glutathione dehydrogenase / alcohol dehydrogenase: BZG35_04925.
- S-Formylglutathione <=> Formate. S-Formylglutathione + H2O <=> Formate + Glutathione (R00527, EC 3.1.2.12). Catalysed by S-formylglutathione hydrolase: BZG35_04935.
- Coenzyme F420 <=> Reduced coenzyme F420. Coenzyme F420 + Hydrogen <=> Reduced coenzyme F420 (R03025, EC 1.12.98.1). Catalysed by coenzyme F420 hydrogenase subunit beta: BZG35_10160.
- 2-Dehydro-3-deoxy-D-gluconate <=> (4S)-4,6-Dihydroxy-2,5-dioxohexanoate. 2-Dehydro-3-deoxy-D-gluconate + NAD+ <=> (4S)-4,6-Dihydroxy-2,5-dioxohexanoate + NADH + H+ (R01542, EC 1.1.1.127). Catalysed by 2-dehydro-3-deoxy-D-gluconate 5-dehydrogenase: BZG35_04740.
- L-Aspartate 4-semialdehyde <=> (2S,4S)-4-Hydroxy-2,3,4,5-tetrahydrodipicolinate. L-Aspartate 4-semialdehyde + Pyruvate <=> (2S,4S)-4-Hydroxy-2,3,4,5-tetrahydrodipicolinate + H2O (R10147, EC 4.3.3.7). Catalysed by 4-hydroxy-tetrahydrodipicolinate synthase: BZG35_11355.
- 3-Hydroxypimeloyl-CoA <=> 3-Oxopimeloyl-CoA. 3-Hydroxypimeloyl-CoA + NAD+ <=> 3-Oxopimeloyl-CoA + NADH + H+ (R05305, EC 1.1.1.35). Catalysed by 3-hydroxyacyl-CoA dehydrogenase / enoyl-CoA hydratase / 3-hydroxybutyryl-CoA epimerase: BZG35_03065.
- Xanthine <=> Urate. Xanthine + NAD+ + H2O <=> Urate + NADH + H+ (R02103, EC 1.17.1.4). Catalysed by xanthine dehydrogenase YagR molybdenum-binding subunit: BZG35_10805; xanthine dehydrogenase YagS FAD-binding subunit: BZG35_10810; xanthine dehydrogenase YagT iron-sulfur-binding subunit: BZG35_10815.
- Ammonia <=> L-Glutamine. ATP + L-Glutamate + Ammonia <=> ADP + Orthophosphate + L-Glutamine (R00253, EC 6.3.1.2). Catalysed by glutamine synthetase: BZG35_11520.
- Acrylic acid <=> Acrylamide. Acrylic acid + Ammonia <=> Acrylamide + H2O (R05551, EC 3.5.1.4). Catalysed by amidase: BZG35_11980.
- 3'-Phosphoadenylyl sulfate <=> Adenylyl sulfate. 3'-Phosphoadenylyl sulfate + H2O <=> Adenylyl sulfate + Orthophosphate (R00508, EC 3.1.3.7). Catalysed by 3'(2'), 5'-bisphosphate nucleotidase: BZG35_14330.
- O-Succinyl-L-homoserine + Hydrogen sulfide <=> L-Homocysteine + Succinate (R01288, EC 2.5.1.48). Catalysed by cystathionine gamma-synthase: BZG35_14630.
- Thiosulfate <=> Sulfite. Thiosulfate + Cyanide ion <=> Sulfite + Thiocyanate (R01931, EC 2.8.1.1). Catalysed by thiosulfate/3-mercaptopyruvate sulfurtransferase: BZG35_10225.
- D-Glucose 1-phosphate <=> UDP-glucose. UTP + D-Glucose 1-phosphate <=> Diphosphate + UDP-glucose (R00289, EC 2.7.7.9). Catalysed by UTP--glucose-1-phosphate uridylyltransferase: BZG35_02625.
- UDP-glucose <=> UDP-glucuronate. UDP-glucose + H2O + 2 NAD+ <=> UDP-glucuronate + 2 NADH + 2 H+ (R00286, EC 1.1.1.22). Catalysed by UDPglucose 6-dehydrogenase: BZG35_05555.
- Ethanol <=> Acetaldehyde. Ethanol + NADP+ <=> Acetaldehyde + NADPH + H+ (R00746, EC 1.1.1.2). Catalysed by alcohol dehydrogenase (NADP+): BZG35_00290, BZG35_04220.
- Ethanol <=> Acetaldehyde. Ethanol + NAD+ <=> Acetaldehyde + NADH + H+ (R00754, EC 1.1.1.1). Catalysed by S-(hydroxymethyl)glutathione dehydrogenase / alcohol dehydrogenase: BZG35_04925.
- D-Fructose 1-phosphate <=> Glycerone phosphate. D-Fructose 1-phosphate <=> Glycerone phosphate + D-Glyceraldehyde (R02568, EC 4.1.2.13). Catalysed by fructose-bisphosphate aldolase, class II: BZG35_13945.
- alpha-D-Glucose <=> beta-D-Glucose (R01602, EC 5.1.3.3). Catalysed by aldose 1-epimerase: BZG35_05220, BZG35_07255, BZG35_12350.
- D-Glucono-1,5-lactone <=> D-Gluconic acid. D-Glucono-1,5-lactone + H2O <=> D-Gluconic acid (R01519, EC 3.1.1.17). Catalysed by gluconolactonase: BZG35_09830.
- beta-D-Glucose <=> beta-D-Glucose 6-phosphate. ATP + beta-D-Glucose <=> ADP + beta-D-Glucose 6-phosphate (R01600, EC 2.7.1.2). Catalysed by glucokinase: BZG35_14750.
- alpha-D-Glucose <=> alpha-D-Glucose 6-phosphate. ATP + alpha-D-Glucose <=> ADP + alpha-D-Glucose 6-phosphate (R01786, EC 2.7.1.2). Catalysed by glucokinase: BZG35_14750.
- D-Glucose 1-phosphate <=> alpha-D-Glucose 6-phosphate (R00959, EC 5.4.2.2). Catalysed by phosphomannomutase / phosphoglucomutase: BZG35_00390.
- D-Glucuronate <=> D-Fructuronate (R01482, EC 5.3.1.12). Catalysed by glucuronate isomerase: BZG35_06315.
- Pyridoxamine <=> Pyridoxal. Pyridoxamine + H2O + Oxygen <=> Pyridoxal + Ammonia + Hydrogen peroxide (R01710, EC 1.4.3.5). Catalysed by pyridoxamine 5'-phosphate oxidase: BZG35_07805.
- Pyridoxine <=> Pyridoxal. Pyridoxine + Oxygen <=> Pyridoxal + Hydrogen peroxide (R01711, EC 1.4.3.5). Catalysed by pyridoxamine 5'-phosphate oxidase: BZG35_07805.
- L-Homoserine <=> O-Phospho-L-homoserine. ATP + L-Homoserine <=> ADP + O-Phospho-L-homoserine (R01771, EC 2.7.1.39). Catalysed by homoserine kinase type II: BZG35_14615.
- O-Phospho-L-homoserine <=> L-Threonine. O-Phospho-L-homoserine + H2O <=> L-Threonine + Orthophosphate (R01466, EC 4.2.3.1). Catalysed by threonine synthase: BZG35_14600.
- L-Threonine <=> Glycine. L-Threonine <=> Glycine + Acetaldehyde (R00751, EC 4.1.2.48). Catalysed by threonine aldolase: BZG35_08160.
- L-Homoserine <=> L-Aspartate 4-semialdehyde. L-Homoserine + NAD+ <=> L-Aspartate 4-semialdehyde + NADH + H+ (R01773, EC 1.1.1.3). Catalysed by homoserine dehydrogenase: BZG35_14620.
- L-Homoserine <=> L-Aspartate 4-semialdehyde. L-Homoserine + NADP+ <=> L-Aspartate 4-semialdehyde + NADPH + H+ (R01775, EC 1.1.1.3). Catalysed by homoserine dehydrogenase: BZG35_14620.
- L-Homoserine <=> O-Succinyl-L-homoserine. Succinyl-CoA + L-Homoserine <=> CoA + O-Succinyl-L-homoserine (R01777, EC 2.3.1.46). Catalysed by homoserine O-acetyltransferase/O-succinyltransferase: BZG35_14625.
- D-Mannonate <=> D-Fructuronate. D-Mannonate + NAD+ <=> D-Fructuronate + NADH + H+ (R02454, EC 1.1.1.57). Catalysed by fructuronate reductase: BZG35_06320.
- epsilon-Caprolactone <=> 6-Hydroxyhexanoic acid. epsilon-Caprolactone + H2O <=> 6-Hydroxyhexanoic acid (R03751, EC 3.1.1.17). Catalysed by gluconolactonase: BZG35_09830.
- N-Succinyl-LL-2,6-diaminoheptanedioate <=> LL-2,6-Diaminoheptanedioate. N-Succinyl-LL-2,6-diaminoheptanedioate + H2O <=> Succinate + LL-2,6-Diaminoheptanedioate (R02734, EC 3.5.1.18). Catalysed by succinyl-diaminopimelate desuccinylase: BZG35_03150.
- LL-2,6-Diaminoheptanedioate <=> meso-2,6-Diaminoheptanedioate (R02735, EC 5.1.1.7). Catalysed by diaminopimelate epimerase: BZG35_01875.
- meso-2,6-Diaminoheptanedioate <=> L-Lysine. meso-2,6-Diaminoheptanedioate <=> L-Lysine + CO2 (R00451, EC 4.1.1.20). Catalysed by diaminopimelate decarboxylase: BZG35_03085.
- 2-Carboxy-2,5-dihydro-5-oxofuran-2-acetate <=> 2-Oxo-2,3-dihydrofuran-5-acetate. 2-Carboxy-2,5-dihydro-5-oxofuran-2-acetate <=> 2-Oxo-2,3-dihydrofuran-5-acetate + CO2 (R03470, EC 4.1.1.44). Catalysed by 4-carboxymuconolactone decarboxylase: BZG35_12095.
- 3-Hydroxy-3-(4-methylpent-3-en-1-yl)glutaryl-CoA <=> 7-Methyl-3-oxo-6-octenoyl-CoA. 3-Hydroxy-3-(4-methylpent-3-en-1-yl)glutaryl-CoA <=> 7-Methyl-3-oxo-6-octenoyl-CoA + Acetate (R08090, EC 4.1.3.4). Catalysed by hydroxymethylglutaryl-CoA lyase: BZG35_16035.
- (2E)-5-Methylhexa-2,4-dienoyl-CoA <=> 3-Hydroxy-5-methylhex-4-enoyl-CoA. (2E)-5-Methylhexa-2,4-dienoyl-CoA + H2O <=> 3-Hydroxy-5-methylhex-4-enoyl-CoA (R08093, EC 4.2.1.17). Catalysed by 3-hydroxyacyl-CoA dehydrogenase / enoyl-CoA hydratase / 3-hydroxybutyryl-CoA epimerase: BZG35_03065.
- 3-Hydroxy-5-methylhex-4-enoyl-CoA <=> 5-Methyl-3-oxo-4-hexenoyl-CoA. 3-Hydroxy-5-methylhex-4-enoyl-CoA + NAD+ <=> 5-Methyl-3-oxo-4-hexenoyl-CoA + NADH + H+ (R08094, EC 1.1.1.35). Catalysed by 3-hydroxyacyl-CoA dehydrogenase / enoyl-CoA hydratase / 3-hydroxybutyryl-CoA epimerase: BZG35_03065.
- O-Phospho-L-serine <=> 3-Phosphonooxypyruvate. O-Phospho-L-serine + 2-Oxoglutarate <=> 3-Phosphonooxypyruvate + L-Glutamate (R04173, EC 2.6.1.52). Catalysed by phosphoserine aminotransferase: BZG35_13970.
- 2,3,4,5-Tetrahydrodipicolinate <=> (2S,4S)-4-Hydroxy-2,3,4,5-tetrahydrodipicolinate. 2,3,4,5-Tetrahydrodipicolinate + NAD+ + H2O <=> (2S,4S)-4-Hydroxy-2,3,4,5-tetrahydrodipicolinate + NADH + H+ (R04198, EC 1.17.1.8). Catalysed by 4-hydroxy-tetrahydrodipicolinate reductase: BZG35_01570.
- 2,3,4,5-Tetrahydrodipicolinate <=> (2S,4S)-4-Hydroxy-2,3,4,5-tetrahydrodipicolinate. 2,3,4,5-Tetrahydrodipicolinate + NADP+ + H2O <=> (2S,4S)-4-Hydroxy-2,3,4,5-tetrahydrodipicolinate + NADPH + H+ (R04199, EC 1.17.1.8). Catalysed by 4-hydroxy-tetrahydrodipicolinate reductase: BZG35_01570.
- Protoanemonin <=> cis-Acetylacrylate. Protoanemonin + H2O <=> cis-Acetylacrylate (R05510, EC 3.1.1.45). Catalysed by carboxymethylenebutenolidase: BZG35_01205.
- 2,3,4,5-Tetrahydrodipicolinate <=> N-Succinyl-2-L-amino-6-oxoheptanedioate. Succinyl-CoA + 2,3,4,5-Tetrahydrodipicolinate + H2O <=> CoA + N-Succinyl-2-L-amino-6-oxoheptanedioate (R04365, EC 2.3.1.117). Catalysed by 2,3,4,5-tetrahydropyridine-2,6-dicarboxylate N-succinyltransferase: BZG35_03795.
- N-Succinyl-LL-2,6-diaminoheptanedioate <=> N-Succinyl-2-L-amino-6-oxoheptanedioate. N-Succinyl-LL-2,6-diaminoheptanedioate + 2-Oxoglutarate <=> N-Succinyl-2-L-amino-6-oxoheptanedioate + L-Glutamate (R04475, EC 2.6.1.17). Catalysed by acetylornithine/N-succinyldiaminopimelate aminotransferase: BZG35_17465.
- 4-Carboxy-4-hydroxy-2-oxoadipate <=> (1E,3E)-4-Hydroxybuta-1,3-diene-1,2,4-tricarboxylate. 4-Carboxy-4-hydroxy-2-oxoadipate <=> (1E)-4-Oxobut-1-ene-1,2,4-tricarboxylate + H2O (R04478, EC 4.2.1.83). Catalysed by 4-oxalmesaconate hydratase: BZG35_10670.
- cis-4-Carboxymethylenebut-2-en-4-olide <=> 2-Maleylacetate. cis-4-Carboxymethylenebut-2-en-4-olide + H2O <=> 2-Maleylacetate (R03893, EC 3.1.1.45). Catalysed by carboxymethylenebutenolidase: BZG35_01205.
- Chloroacetic acid <=> Glycolate. Chloroacetic acid + H2O <=> Glycolate + Hydrochloric acid (R05287, EC 3.8.1.2). Catalysed by 2-haloacid dehalogenase: BZG35_05775.
- trans-3-Chloro-2-propene-1-ol <=> trans-3-Chloroallyl aldehyde. trans-3-Chloro-2-propene-1-ol + NAD+ <=> trans-3-Chloroallyl aldehyde + NADH + H+ (R05233, EC 1.1.1.1). Catalysed by S-(hydroxymethyl)glutathione dehydrogenase / alcohol dehydrogenase: BZG35_04925.
- cis-3-Chloro-2-propene-1-ol <=> cis-3-Chloroallyl aldehyde. cis-3-Chloro-2-propene-1-ol + NAD+ <=> cis-3-Chloroallyl aldehyde + NADH + H+ (R05234, EC 1.1.1.1). Catalysed by S-(hydroxymethyl)glutathione dehydrogenase / alcohol dehydrogenase: BZG35_04925.
- 4-Hydroxyphthalate <=> 3-Hydroxybenzoate. 4-Hydroxyphthalate <=> 3-Hydroxybenzoate + CO2 (R05375, EC 4.1.1.55). Catalysed by 4,5-dihydroxyphthalate decarboxylase: BZG35_10665, BZG35_10690.
- Phenylpropanoate <=> cis-3-(Carboxy-ethyl)-3,5-cyclo-hexadiene-1,2-diol. Phenylpropanoate + Oxygen + NADH + H+ <=> cis-3-(Carboxy-ethyl)-3,5-cyclo-hexadiene-1,2-diol + NAD+ (R06782, EC 1.14.12.19). Catalysed by 3-phenylpropionate/trans-cinnamate dioxygenase ferredoxin reductase component: BZG35_10450.
- cis-2-Chloro-4-carboxymethylenebut-2-en-1,4-olide <=> 2-Chloromaleylacetate. cis-2-Chloro-4-carboxymethylenebut-2-en-1,4-olide + H2O <=> 2-Chloromaleylacetate (R05511, EC 3.1.1.45). Catalysed by carboxymethylenebutenolidase: BZG35_01205.
- trans-4-Carboxymethylenebut-2-en-4-olide <=> 2-Maleylacetate. trans-4-Carboxymethylenebut-2-en-4-olide + H2O <=> 2-Maleylacetate (R06838, EC 3.1.1.45). Catalysed by carboxymethylenebutenolidase: BZG35_01205.
- D-Mannonate <=> 2-Dehydro-3-deoxy-D-gluconate. D-Mannonate <=> 2-Dehydro-3-deoxy-D-gluconate + H2O (R05606, EC 4.2.1.8). Catalysed by mannonate dehydratase: BZG35_06305.
- 2,5-Dichloro-carboxymethylenebut-2-en-4-olide <=> 2,5-Dichloro-4-oxohex-2-enedioate. 2,5-Dichloro-carboxymethylenebut-2-en-4-olide + H2O <=> 2,5-Dichloro-4-oxohex-2-enedioate (R06835, EC 3.1.1.45). Catalysed by carboxymethylenebutenolidase: BZG35_01205.
- 1-Hydroxymethylnaphthalene <=> 1-Naphthaldehyde. 1-Hydroxymethylnaphthalene + NAD+ <=> 1-Naphthaldehyde + NADH + H+ (R06917, EC 1.1.1.1). Catalysed by S-(hydroxymethyl)glutathione dehydrogenase / alcohol dehydrogenase: BZG35_04925.
- (2-Naphthyl)methanol <=> 2-Naphthaldehyde. (2-Naphthyl)methanol + NAD+ <=> 2-Naphthaldehyde + NADH + H+ (R06927, EC 1.1.1.1). Catalysed by S-(hydroxymethyl)glutathione dehydrogenase / alcohol dehydrogenase: BZG35_04925.
- 2-Phenylacetamide <=> Phenylacetic acid. 2-Phenylacetamide + H2O <=> Phenylacetic acid + Ammonia (R02540, EC 3.5.1.4). Catalysed by amidase: BZG35_11980.
- Benzamide <=> Benzoate. Benzamide + H2O <=> Benzoate + Ammonia (R05590, EC 3.5.1.4). Catalysed by amidase: BZG35_11980.
- Trinitrotoluene <=> 4-Hydroxylamino-2,6-dinitrotoluene. Trinitrotoluene + 2 NADPH + 2 H+ <=> 4-Hydroxylamino-2,6-dinitrotoluene + 2 NADP+ + H2O (R08014, EC 1.-.-.-). Catalysed by N-ethylmaleimide reductase: BZG35_14310.
- Trinitrotoluene <=> 4-Hydroxylamino-2,6-dinitrotoluene. Trinitrotoluene + 2 NADH + 2 H+ <=> 4-Hydroxylamino-2,6-dinitrotoluene + 2 NAD+ + H2O (R08017, EC 1.-.-.-). Catalysed by N-ethylmaleimide reductase: BZG35_14310.
- Trinitrotoluene <=> 2-Hydroxylamino-4,6-dinitrotoluene. Trinitrotoluene + 2 NADH + 2 H+ <=> 2-Hydroxylamino-4,6-dinitrotoluene + 2 NAD+ + H2O (R08042, EC 1.-.-.-). Catalysed by N-ethylmaleimide reductase: BZG35_14310.
- 5-Fluoromuconolactone <=> 2-Maleylacetate. 5-Fluoromuconolactone + H2O <=> 2-Maleylacetate + Hydrofluoric acid (R08120, EC 3.1.1.45). Catalysed by carboxymethylenebutenolidase: BZG35_01205.
- 4-Fluoromuconolactone <=> 2-Maleylacetate. 4-Fluoromuconolactone + H2O <=> 2-Maleylacetate + Hydrofluoric acid (R08121, EC 3.1.1.45). Catalysed by carboxymethylenebutenolidase: BZG35_01205.
- 2,3,5-Trichlorodienelactone <=> 2,3,5-Trichloromaleylacetate. 2,3,5-Trichlorodienelactone + H2O <=> 2,3,5-Trichloromaleylacetate (R09136, EC 3.1.1.45). Catalysed by carboxymethylenebutenolidase: BZG35_01205.
- 3-Chloro-2-methyldienelactone <=> 3-Chloro-2-methylmaleylacetate. 3-Chloro-2-methyldienelactone + H2O <=> 3-Chloro-2-methylmaleylacetate (R09220, EC 3.1.1.45). Catalysed by carboxymethylenebutenolidase: BZG35_01205.
- 2-Chloro-5-methyl-cis-dienelactone <=> 2-Chloro-5-methylmaleylacetate. 2-Chloro-5-methyl-cis-dienelactone + H2O <=> 2-Chloro-5-methylmaleylacetate (R09222, EC 3.1.1.45). Catalysed by carboxymethylenebutenolidase: BZG35_01205.

[Other genes on the map]
- BZG35_04745: 5-dehydro-4-deoxy-D-glucuronate isomerase [K01815; EC 5.3.1.17]
- BZG35_01755: 2Fe-2S ferredoxin [K04755]
- BZG35_17360: alkanesulfonate monooxygenase [K17228; EC 1.14.14.35]

[Modules complete in this genome]
- Pentose phosphate pathway, non-oxidative phase, fructose-6P => ribose-5P (M00007)
- Entner-Doudoroff pathway, glucose-6P => glyceraldehyde-3P + pyruvate (M00008)
- Assimilatory sulfate reduction, sulfate => H2S (M00176)
- CAM (Crassulacean acid metabolism), dark (M00168)
- CAM (Crassulacean acid metabolism), light (M00169)
